De Novo Triacylglycerol Biosynthesis TG(18:2(9Z,12Z)/18:4(6Z,9Z,12Z,15Z)/20:4(8Z,11Z,14Z,17Z)) (SMP0090718, PW091738)

Organism: Rattus norvegicus
Category: Metabolic
Propagated by homology from PW025247

Summary
A triglyceride (TG, triacylglycerol, TAG, or triacylglyceride) is an ester derived from glycerol and three fatty acids. Triglycerides are the main constituents of body fat in humans and other animals, as well as vegetable fat. They are also present in the blood to enable the bidirectional transference of adipose fat and blood glucose from the liver, and are a major component of human skin oils (Wikipedia). De novo biosynthesis of triglycerides is also known as the phosphatidic acid pathway, and it is mainly associated with the liver and adipose tissue. All membrane-localized enzymes are coloured dark green in the image. First, dihydroxyacetone phosphate (or glycerone phosphate) from glycolysis is used by the cytosolic enzyme glycerol-3-phosphate dehydrogenase [NAD(+)] to synthesize sn-glycerol 3-phosphate. Second, the mitochondrial outer membrane enzyme glycerol-3-phosphate acyltransferase esterifies an acyl-group to the sn-1 position of sn-glycerol 3-phosphate to form 1-acyl-sn-glycerol 3-phosphate (lysophosphatidic acid or LPA). The next three steps are localized to the endoplasmic reticulum membrane. The enzyme 1-acyl-sn-glycerol-3-phosphate acyltransferase converts LPA into phosphatidic acid (1,2-diacyl-sn-glycerol 3-phosphate) by esterifying an acyl-group to the sn-2 position of the glycerol backbone. Next, magnesium-dependent phosphatidate phosphatase catalyzes the conversion of phosphatidic acid into diacylglycerol. Last, the enzyme diacylglycerol O-acyltransferase synthesizes triacylglycerol from diacylglycerol and a fatty acyl-CoA.

Reactions and transport
1. NADH + Dihydroxyacetone phosphate + Hydrogen Ion => NAD + Glycerol 3-phosphate; catalyst: Glycerol-3-phosphate dehydrogenase [NAD(+)], cytoplasmic (Gpd1l)
2. Linoleoyl-CoA + Glycerol 3-phosphate => Coenzyme A + LPA(18:2(9Z,12Z)/0:0); catalyst: Glycerol-3-phosphate acyltransferase 2, mitochondrial (Gpat2)
3. Transport: LPA(18:2(9Z,12Z)/0:0) [Mitochondrial Outer Membrane] => LPA(18:2(9Z,12Z)/0:0) [Endoplasmic Reticulum Membrane]
4. LPA(18:2(9Z,12Z)/0:0) + Stearidonoyl-CoA => Coenzyme A + PA(18:2(9Z,12Z)/18:4(6Z,9Z,12Z,15Z)); catalyst: 1-acylglycerol-3-phosphate O-acyltransferase 1
5. Water + PA(18:2(9Z,12Z)/18:4(6Z,9Z,12Z,15Z)) => DG(18:2(9Z,12Z)/18:4(6Z,9Z,12Z,15Z)/0:0) + Phosphate; catalyst: Lipin 2
6. DG(18:2(9Z,12Z)/18:4(6Z,9Z,12Z,15Z)/0:0) + Eicosatetraenoyl-CoA => Coenzyme A + TG(18:2(9Z,12Z)/18:4(6Z,9Z,12Z,15Z)/20:4(8Z,11Z,14Z,17Z)); catalyst: Diacylglycerol O-acyltransferase (Dgat1)

Linked pathways
Glycolysis via Dihydroxyacetone phosphate

Proteins
Glycerol-3-phosphate dehydrogenase [NAD(+)] (Gpd1l, D3ZAP9); Glycerol-3-phosphate acyltransferase 2, mitochondrial (Gpat2, D3ZI76); 1-acylglycerol-3-phosphate O-acyltransferase 1; Lipin 2; Diacylglycerol O-acyltransferase 1 (Dgat1, Q9ERM3)

Metabolites
Coenzyme A; DG(18:2(9Z,12Z)/18:4(6Z,9Z,12Z,15Z)/0:0); Dihydroxyacetone phosphate; Eicosatetraenoyl-CoA; Glycerol 3-phosphate; Hydrogen Ion; LPA(18:2(9Z,12Z)/0:0); Linoleoyl-CoA; NAD; NADH; PA(18:2(9Z,12Z)/18:4(6Z,9Z,12Z,15Z)); Phosphate; Stearidonoyl-CoA; TG(18:2(9Z,12Z)/18:4(6Z,9Z,12Z,15Z)/20:4(8Z,11Z,14Z,17Z)); Water